One subsystem of MGYG000315127.gff (ParkinsonLab/ChickenGIT_modeling), a genome-scale metabolic model of an organism or community that the file does not name: 4 reactions and 1 gene.

1. Ethanol:NADP+ oxidoreductase, EC 1.1.1.2
   NADP + Ethanol <=> H+ + NADPH + Acetaldehyde  (cytosol)
   Genes: MGYG000315127_13_34547_35683

2. Glycerol:NADP+ oxidoreductase, EC 1.1.1.2
   NADP + Glycerol <=> H+ + NADPH + D-Glyceraldehyde  (cytosol)
   Genes: MGYG000315127_13_34547_35683

3. indole-3-ethanol:NADP+ oxidoreductase, EC 1.1.1.2
   NADP + Tryptophol <=> H+ + NADPH + Indoleacetaldehyde  (cytosol)
   Genes: MGYG000315127_13_34547_35683

4. 6-Hydroxyhexanoate:NADP+ oxidoreductase, EC 1.1.1.2
   NADP + 6-Hydroxyhexanoate <=> H+ + NADPH + 6-Oxohexanoate  (cytosol)
   Genes: MGYG000315127_13_34547_35683

Subsystem: erythritol biosynthesis I